Fatty acid biosynthesis in Lachnospiraceae bacterium 10-1
Subsystem of 1235800.0 (lanl/friendlyNets), a genome-scale metabolic model of Lachnospiraceae bacterium 10-1. It holds 23 reactions and 12 genes.
The model file names no subsystems; reactions are grouped by the subsystem or pathway that their identifiers have in BiGG, VMH, KEGG or MetaCyc, so a group may be only a fragment of its pathway.

1. (3R)-3-Hydroxybutanoyl-[acyl-carrier-protein] hydro-lyase, EC 2.3.1.85, 2.3.1.86, 4.2.1.58
   (R)-3-Hydroxyoctanoyl-[acyl-carrier protein] ⇌ (2E)-Octenoyl-[acp] + H2O  (cytosol)
   Genes: EOS77577.1

2. (3R)-3-Hydroxybutanoyl-[acyl-carrier-protein] hydro-lyase, EC 4.2.1.58
   (R)-3-Hydroxybutanoyl-[acyl-carrier protein] ⇌ But-2-enoyl-[acyl-carrier protein] + H2O  (cytosol)
   Genes: EOS77577.1

3. (3R)-3-Hydroxypalmitoyl-[acyl-carrier-protein] hydro-lyase, EC 2.3.1.85, 2.3.1.86, 4.2.1.59
   HMA ⇌ (2E)-Tetradecenoyl-[acp] + H2O  (cytosol)
   Genes: EOS77577.1

4. (3R)-3-Hydroxypalmitoyl-[acyl-carrier-protein]:NADP+ oxidoreductase, EC 1.1.1.100, 2.3.1.85, 2.3.1.86
   R-3-hydroxypalmitoyl-acyl-carrierprotein- + NADP ⇌ 3-oxohexadecanoyl-acp + NADPH  (cytosol)
   Genes: EOS76250.1 or EOS77579.1

5. (3R)-3-Hydroxydodecanoyl-[acyl-carrier-protein]:NADP+ oxidoreductase, EC 1.1.1.100, 2.3.1.85, 2.3.1.86
   D-3-Hydroxydodecanoyl-[acp] + NADP ⇌ NADPH + 3-oxododecanoyl-acp  (cytosol)
   Genes: EOS76250.1 or EOS77579.1

6. (3R)-3-Hydroxydecanoyl-[acyl-carrier-protein]:NADP+ oxidoreductase, EC 1.1.1.100, 2.3.1.85, 2.3.1.86
   (R)-3-Hydroxydecanoyl-[acyl-carrier protein] + NADP ⇌ 3-oxodecanoyl-acp + NADPH + H+  (cytosol)
   Genes: EOS76250.1 or EOS77579.1

7. (3R)-3-Hydroxyhexanoyl-[acyl-carrier-protein]:NADP+ oxidoreductase, EC 1.1.1.100, 2.3.1.85, 2.3.1.86
   D-3-Hydroxyhexanoyl-[acp] + NADP ⇌ NADPH + 3-Oxohexanoyl-[acp]  (cytosol)
   Genes: EOS76250.1 or EOS77579.1

8. (3R)-3-Hydroxybutanoyl-[acyl-carrier-protein] hydro-lyase, EC 2.3.1.85, 2.3.1.86, 4.2.1.58
   D-3-Hydroxyhexanoyl-[acp] ⇌ (2E)-Hexenoyl-[acp] + H2O  (cytosol)
   Genes: EOS77577.1

9. (3R)-3-Hydroxybutanoyl-[acyl-carrier protein]:NADP+ oxidoreductase, EC 1.1.1.100, 2.3.1.85, 2.3.1.86
   NADP + (R)-3-Hydroxybutanoyl-[acyl-carrier protein] ⇌ NADPH + Acetoacetyl-ACP  (cytosol)
   Genes: EOS76250.1 or EOS77579.1

10. (3R)-3-Hydroxytetradecanoyl-[acyl-carrier-protein]:NADP+ oxidoreductase, EC 1.1.1.100, 2.3.1.85, 2.3.1.86
   NADP + HMA ⇌ NADPH + 3-oxotetradecanoyl-acp  (cytosol)
   Genes: EOS76250.1 or EOS77579.1

11. (3R)-3-Hydroxybutanoyl-[acyl-carrier-protein] hydro-lyase, EC 2.3.1.85, 2.3.1.86, 4.2.1.58
   D-3-Hydroxydodecanoyl-[acp] ⇌ (2E)-Dodecenoyl-[acp] + H2O  (cytosol)
   Genes: EOS77577.1

12. Acetyl-CoA:carbon-dioxide ligase (ADP-forming), EC 6.4.1.2
   ATP + Acetyl-CoA + H2CO3 → ADP + Phosphate + H+ + Malonyl-CoA  (cytosol)
   Genes: EOS78615.1 or EOS77576.1 or EOS78615.1 or EOS78613.1

13. Malonyl-CoA:[acyl-carrier-protein] S-malonyltransferase, EC 2.3.1.39, 2.3.1.85, 2.3.1.86
   H+ + Malonyl-CoA + ACP ⇌ CoA + Malonyl-acyl-carrierprotein-  (cytosol)
   Genes: EOS77580.1 or EOS74154.1 or EOS77582.1 or EOS75137.1

14. butyryl-[acyl-carrier protein]:malonyl-[acyl-carrier-protein] C-acyltransferase (decarboxylating), EC 2.3.1.179, 2.3.1.180, 2.3.1.41
   Butyryl-ACP + Malonyl-acyl-carrierprotein- → 3-Oxohexanoyl-[acp] + CO2 + ACP  (cytosol)
   Genes: EOS77578.1

15. acetyl-CoA:[acyl-carrier-protein] S-acetyltransferase, EC 2.3.1.179, 2.3.1.180, 2.3.1.38
   Acetyl-CoA + ACP ⇌ CoA + Acetyl-ACP  (cytosol)
   Genes: EOS74154.1 or EOS77582.1 or EOS75137.1

16. Acyl-[acyl-carrier-protein]:malonyl-[acyl-carrier-protein] C-acyltransferase (decarboxylating), EC 2.3.1.179, 2.3.1.180, 2.3.1.41
   Acetyl-ACP + Malonyl-acyl-carrierprotein- → CO2 + Acetoacetyl-ACP + ACP  (cytosol)
   Genes: EOS77578.1

17. hexanoyl-[acyl-carrier protein]:malonyl-[acyl-carrier-protein] C-acyltransferase (decarboxylating), EC 2.3.1.179, 2.3.1.180, 2.3.1.41
   Hexanoyl-ACP + H+ + Malonyl-acyl-carrierprotein- → 3-oxooctanoyl-acp + CO2 + ACP  (cytosol)
   Genes: EOS77578.1

18. (3R)-3-Hydroxyoctanoyl-[acyl-carrier-protein]:NADP+ oxidoreductase, EC 1.1.1.100, 2.3.1.85, 2.3.1.86
   NADP + (R)-3-Hydroxyoctanoyl-[acyl-carrier protein] ⇌ NADPH + H+ + 3-oxooctanoyl-acp  (cytosol)
   Genes: EOS76250.1 or EOS77579.1

19. FabH, EC 2.3.1.180
   Acetyl-CoA + Malonyl-acyl-carrierprotein- → Acetoacetyl-ACP + CoA + CO2  (cytosol)
   Genes: EOS77575.1

20. Decanoyl-[acyl-carrier protein]:malonyl-[acyl-carrier-protein] C-acyltransferase (decarboxylating), EC 2.3.1.179, 2.3.1.180, 2.3.1.41
   Decanoyl-ACP + Malonyl-acyl-carrierprotein- → 3-oxododecanoyl-acp + CO2 + ACP  (cytosol)
   Genes: EOS77578.1

21. dodecanoyl-[acyl-carrier-protein]:malonyl-[acyl-carrier-protein] C-acyltransferase (decarboxylating), EC 2.3.1.179, 2.3.1.180, 2.3.1.41
   Dodecanoyl-ACP + Malonyl-acyl-carrierprotein- → 3-oxotetradecanoyl-acp + CO2 + ACP  (cytosol)
   Genes: EOS77578.1

22. Tetradecanoyl-[acyl-carrier protein]:malonyl-[acyl-carrier-protein] C-acyltransferase (decarboxylating), EC 2.3.1.179, 2.3.1.180, 2.3.1.41
   Myristoyl-ACP + Malonyl-acyl-carrierprotein- → CO2 + 3-oxohexadecanoyl-acp + ACP  (cytosol)
   Genes: EOS77578.1

23. Octanoyl-[acyl-carrier protein]:malonyl-[acyl-carrier-protein] C-acyltransferase (decarboxylating), EC 2.3.1.179, 2.3.1.180, 2.3.1.41
   Octanoyl-ACP + Malonyl-acyl-carrierprotein- → CO2 + 3-oxodecanoyl-acp + ACP  (cytosol)
   Genes: EOS77578.1

Genes: EOS77577.1, EOS77578.1, EOS77575.1, EOS76250.1, EOS77579.1, EOS77580.1, EOS74154.1, EOS77582.1, EOS75137.1, EOS78615.1, EOS77576.1, EOS78613.1